One subsystem of Lactococcus_lactis_subsp._lactis_Il1403_SEED_model (yw595/SEED), a genome-scale metabolic model of Lactococcus lactis subsp. lactis Il1403: 45 reactions and 32 genes.
The model file names no subsystems; reactions are grouped by the subsystem or pathway that their identifiers have in BiGG, VMH, KEGG or MetaCyc, so a group may be only a fragment of its pathway.

1. AMP:pyrophosphate phosphoribosyltransferase, EC 2.4.2.8
   PRPP + Adenine => PPi + AMP  (cytosol)
   Genes: peg.648

2. ATP:carbamate phosphotransferase, EC 2.7.2.2
   ATP + CO2 + NH3 <=> ADP + H+ + Carbamoylphosphate  (cytosol)
   Genes: (peg.2088) or (peg.2087) or (peg.1740)

3. Ribonucleotide reductase: ATP, EC 1.17.4.2
   ATP + trdrd => H2O + dATP + trdox  (cytosol)
   Genes: peg.281

4. ATP:nucleoside-diphosphate phosphatransferase, EC 2.7.4.6
   ATP + dADP <=> ADP + dATP  (cytosol)
   Genes: unknown gene

5. Ribonucleotide reductase: GTP, EC 1.17.4.2
   GTP + trdrd => H2O + dGTP + trdox  (cytosol)
   Genes: peg.281

6. ATP:nucleoside-diphosphate phosphatransferase, EC 2.7.4.6
   ATP + dGDP <=> ADP + dGTP  (cytosol)
   Genes: unknown gene

7. Ribonucleotide reductase: ADP, EC 1.17.4.1
   ADP + trdrd => H2O + dADP + trdox  (cytosol)
   Genes: (peg.998) or (peg.997)

8. ATP:AMP phosphotransferase, EC 2.7.4.3
   ATP + dAMP <=> ADP + dADP  (cytosol)
   Genes: peg.2132

9. Ribonucleotide reductase: GDP, EC 1.17.4.1
   GDP + trdrd => H2O + dGDP + trdox  (cytosol)
   Genes: (peg.998) or (peg.997)

10. ATP:(d)GMP phosphotransferase, EC 2.7.4.8
   ATP + dGMP <=> ADP + dGDP  (cytosol)
   Genes: peg.1945

11. Adenosine 5'-monophosphate phosphohydrolase, EC 3.1.3.5
   H2O + AMP => Phosphate + H+ + Adenosine  (cytosol)
   Genes: peg.1126

12. Adenosine aminohydrolase, EC 3.5.4.4
   H2O + H+ + Adenosine => NH3 + Inosine  (cytosol)
   Genes: peg.295

13. inosine:orthophosphate ribosyltransferase, EC 2.4.2.15
   Phosphate + H+ + Inosine <=> HYXN + Ribose 1-phosphate  (cytosol)
   Genes: peg.953

14. IMP:pyrophosphate phosphoribosyltransferase, EC 2.4.2.8
   PRPP + HYXN => PPi + IMP  (cytosol)
   Genes: (peg.1560) or (peg.21)

15. IMP:NAD+ oxidoreductase, EC 1.1.1.205
   H2O + NAD + IMP <=> NADH + H+ + XMP  (cytosol)
   Genes: peg.228

16. Xanthosine-5'-phosphate:L-glutamine amido-ligase (AMP-forming), EC 6.3.5.2
   H2O + ATP + L-Glutamine + XMP => PPi + AMP + L-Glutamate + H+ + GMP  (cytosol)
   Genes: peg.1527

17. ATP:(d)GMP phosphotransferase, EC 2.7.4.8
   ATP + GMP <=> ADP + GDP  (cytosol)
   Genes: peg.1945

18. NADH:guanosine-5'-phosphate oxidoreductase(deaminating), EC 1.7.1.7
   NADPH + 2 H+ + GMP => NADP + NH3 + IMP  (cytosol)
   Genes: peg.1178

19. Inosine 5'-monophosphate phosphohydrolase, EC 3.1.3.5
   H2O + IMP => Phosphate + H+ + Inosine  (cytosol)
   Genes: peg.1126

20. IMP:L-aspartate ligase (GDP-forming), EC 6.3.4.4
   GTP + L-Aspartate + IMP => Phosphate + GDP + 2 H+ + Adenylosuccinate  (cytosol)
   Genes: peg.2004

21. N6-(1,2-Dicarboxyethyl)AMP AMP-lyase, EC 4.3.2.2
   Adenylosuccinate <=> AMP + Fumarate  (cytosol)
   Genes: peg.1683

22. 1-(5'-Phosphoribosyl)-5-amino-4-(N-succinocarboxamide)-imidazole, EC 4.3.2.2
   SAICAR <=> Fumarate + AICAR  (cytosol)
   Genes: peg.1683

23. 10-Formyltetrahydrofolate:5'-phosphoribosyl-5-amino-4-, EC 2.1.2.3
   10-Formyltetrahydrofolate + AICAR <=> Tetrahydrofolate + FAICAR  (cytosol)
   Genes: peg.1559

24. 10-Formyltetrahydrofolate:5'-phosphoribosylglycinamide, EC 2.1.2.2
   10-Formyltetrahydrofolate + GAR <=> H+ + Tetrahydrofolate + N-Formyl-GAR  (cytosol)
   Genes: peg.1564

25. 5'-Phosphoribosylformylglycinamide:L-glutamine amido-ligase, EC 6.3.5.3
   H2O + ATP + L-Glutamine + N-Formyl-GAR => ADP + Phosphate + L-Glutamate + H+ + 5'-Phosphoribosylformylglycinamidine  (cytosol)
   Genes: (peg.1571) or (peg.1572)

26. 2-(Formamido)-N1-(5-phosphoribosyl)acetamidine cyclo-ligase, EC 6.3.3.1
   ATP + 5'-Phosphoribosylformylglycinamidine <=> ADP + Phosphate + H+ + AIR  (cytosol)
   Genes: peg.1565

27. IMP 1,2-hydrolase (decyclizing), EC 2.1.2.3, 3.5.4.10
   H2O + IMP <=> FAICAR  (cytosol)
   Genes: peg.1559

28. Guanosine 5'-monophosphate phosphohydrolase, EC 3.1.3.5
   H2O + GMP => Phosphate + H+ + Guanosine  (cytosol)
   Genes: peg.1126

29. guanosine:orthophosphate ribosyltransferase, EC 2.4.2.15
   Phosphate + H+ + Guanosine <=> Guanine + Ribose 1-phosphate  (cytosol)
   Genes: peg.953

30. GMP:pyrophosphate phosphoribosyltransferase, EC 2.4.2.7
   PRPP + Guanine => PPi + GMP  (cytosol)
   Genes: (peg.1560) or (peg.21)

31. Xanthosine:orthophosphate ribosyltransferase, EC 2.4.2.-, 2.4.2.1
   Phosphate + H+ + Xanthosine <=> XAN + Ribose 1-phosphate  (cytosol)
   Genes: peg.953

32. XMP:pyrophosphate phosphoribosyltransferase, EC 2.4.2.8
   PRPP + XAN => PPi + XMP  (cytosol)
   Genes: peg.1179

33. Xanthosine 5'-phosphate phosphohydrolase, EC 3.1.3.5
   H2O + XMP => Phosphate + H+ + Xanthosine  (cytosol)
   Genes: peg.1126

34. 1-(5-Phosphoribosyl)-5-amino-4-carboxyimidazole:L-aspartate ligase, EC 6.3.2.6
   ATP + L-Aspartate + 5'-Phosphoribosyl-4-carboxy-5-aminoimidazole => ADP + Phosphate + 2 H+ + SAICAR  (cytosol)
   Genes: peg.1574

35. 1-(5-Phospho-D-ribosyl)-5-amino-4-imidazolecarboxylate carboxy-lyase, EC 4.1.1.21
   H+ + 5'-Phosphoribosyl-4-carboxy-5-aminoimidazole => CO2 + AIR  (cytosol)
   Genes: (peg.1553) or (peg.1552)

36. 5-Phosphoribosylamine:pyrophosphate phosphoribosyltransferase, EC 2.4.2.14
   H2O + L-Glutamine + PRPP => PPi + L-Glutamate + 5-Phosphoribosylamine  (cytosol)
   Genes: peg.1569

37. 5-Phospho-D-ribosylamine:glycine ligase (ADP-forming), EC 6.3.4.13
   ATP + Glycine + 5-Phosphoribosylamine => ADP + Phosphate + H+ + GAR  (cytosol)
   Genes: peg.1554

38. ATP maintanence, EC 3.6.1.15, 3.6.1.3, 3.6.1.5
   ATP => ADP + Phosphate  (cytosol)
   Genes: unknown gene

39. ATP:nucleoside-diphosphate phosphatransferase, EC 2.7.4.6
   ATP + GDP <=> ADP + GTP  (cytosol)
   Genes: unknown gene

40. ATP:adenylylsulfate 3'-phosphotransferase, EC 2.7.1.25
   ATP + APS <=> ADP + 3-phosphoadenylylsulfate  (cytosol)
   Genes: unknown gene

41. Deoxyadenosine aminohydrolase, EC 3.5.4.4
   H2O + H+ + Deoxyadenosine => NH3 + Deoxyinosine  (cytosol)
   Genes: peg.295

42. ATP:deoxyguanosine 5'-phosphotransferase, EC 2.7.1.113
   ATP + Deoxyguanosine <=> ADP + dGMP  (cytosol)
   Genes: (peg.510) or (peg.1192)

43. 2'-Deoxyguanosine 5'-monophosphate phosphohydrolase, EC 3.1.3.5
   H2O + dGMP => Phosphate + H+ + Deoxyguanosine  (cytosol)
   Genes: peg.1126

44. ATP:deoxyadenosine 5'-phosphotransferase, EC 2.7.1.76
   ATP + Deoxyadenosine <=> ADP + dAMP  (cytosol)
   Genes: (peg.510) or (peg.1192)

45. 2'-Deoxyadenosine 5'-monophosphate phosphohydrolase, EC 3.1.3.5
   H2O + dAMP => Phosphate + H+ + Deoxyadenosine  (cytosol)
   Genes: peg.1126

Subsystem: Purine metabolism